Biosynthesis of unsaturated fatty acids in Campylobacter lari (strain RM2100 / D67 / ATCC BAA-1060)
Subsystem of Path2Models BMID000000141188, a genome-scale metabolic model of Campylobacter lari (strain RM2100 / D67 / ATCC BAA-1060). It holds 5 reactions and 5 genes.
The model assigns no subsystems; reactions are grouped by the KEGG pathway of their KEGG reaction, so a group may be only a fragment of its pathway. Arrows are two-way because the pipeline did not curate directions.

reaction | equation | compartment | EC | gene rule | PMID
MNXR148_i: R07764 | H2O + (2E)-Octadecenoyl-[acp] ⇌ 3-Hydroxyoctadecanoyl-[acp] | intracellular | 4.2.1.134 | Cla_1400 | -
MNXR192_i: R07763 | H(+) + 3-Oxostearoyl-[acp] + NADPH ⇌ 3-Hydroxyoctadecanoyl-[acp] + NADP(+) | intracellular | 1.1.1.100 | Cla_0269 | -
MNXR60504_i: R07759 | H(+) + 3-oxooctadecanoyl-CoA(4-) + NADPH ⇌ 3-hydroxyoctadecanoyl-CoA(4-) + NADP(+) | intracellular | 1.1.1.-, 1.1.1.211, 1.1.1.330 | Cla_0269 | -
MNXR36453_i: R07762 | CO(2) + 3-Oxostearoyl-[acp] + holo-[acyl-carrier protein] ⇌ carboxyacetyl-[acyl-carrier protein] + palmitoyl-[acyl-carrier protein] | intracellular | 2.3.1.179, 2.3.1.199, 2.3.1.41 | Cla_0286 | -
MNXR1988_i: Palmitoyl-CoA hydrolase | H2O + palmitoyl-CoA ⇌ H(+) + palmitate + CoA | intracellular | 3.1.2.2, 3.1.2.22 | Cla_1269 or MetaCyc_GH7X_1267_MONOMER | -